AGORA2 Vibrio parahaemolyticus 10329: Tetrahydrobiopterin metabolism
Organism: Vibrio parahaemolyticus 10329
4 reactions and 3 genes.

1. GTP Cyclohydrolase I, EC 3.5.4.16
   GTP + H2O → 7,8-dihydroneopterin 3-triphosphate(4-) + Formate + H+  (cytosol)
   Genes: LG43_RS19585

2. Tetrahydrobiopterin-4A-Carbinolamine Dehydratase
   4a-hydroxytetrahydrobiopterin → 6,7-dihydrobiopterin + H2O  (cytosol)
   Genes: LG43_RS16920

3. 6, 7-Dihydropteridine Reductase, EC 1.5.1.34
   6,7-dihydrobiopterin + H+ + NADH → NAD+ + 5,6,7,8-tetrahydrobiopterin  (cytosol)
   Genes: LG43_RS21610

4. NADPH:6, 7-Dihydropteridine Oxidoreductase Ec:1.5.1.34
   6,7-dihydrobiopterin + H+ + NADPH → NADP+ + 5,6,7,8-tetrahydrobiopterin  (cytosol)
   Genes: LG43_RS21610

Genes: LG43_RS21610, LG43_RS19585, LG43_RS16920